Nitrogen metabolism in Xylella fastidiosa (strain M23)
Subsystem of Path2Models BMID000000141017, a genome-scale metabolic model of Xylella fastidiosa (strain M23). It holds 9 reactions and 15 genes.
The model assigns no subsystems; reactions are grouped by the KEGG pathway of their KEGG reaction, so a group may be only a fragment of its pathway. Arrows are two-way because the pipeline did not curate directions.

1. L-Glutamate:ammonia ligase (ADP-forming) (MNXR32767_i), EC 6.3.1.2
   H(+) + L-glutamine zwitterion + ADP + phosphate <-> NH4(+) + ATP + L-glutamate  (intracellular)
   Genes: XfasM23_1090 or MetaCyc_GJJI_1120_MONOMER

2. L-Glutamate:NADP+ oxidoreductase (transaminating) (MNXR31609_i), EC 1.4.1.13
   H(+) + 2-oxoglutarate + L-glutamine zwitterion + NADPH <-> NADP(+) + 2 L-glutamate  (intracellular)
   Genes: XfasM23_2165 or XfasM23_2166 or XfasM23_0829 or XfasM23_0082 or MetaCyc_GJJI_2214_MONOMER

3. L-glutamate:NAD+ oxidoreductase (transaminating) (MNXR31608_i), EC 1.4.1.14
   H(+) + NADH(2-) + 2-oxoglutarate + L-glutamine zwitterion <-> NAD(+) + 2 L-glutamate  (intracellular)
   Genes: XfasM23_2165 or XfasM23_2166 or XfasM23_0829 or XfasM23_0082 or MetaCyc_GJJI_2214_MONOMER

4. L-glutamate:NAD+ oxidoreductase (deaminating) (MNXR32818_i), EC 1.4.1.2, 1.4.1.3, 1.4.1.4
   H2O + NAD(+) + L-glutamate <-> H(+) + NADH(2-) + NH4(+) + 2-oxoglutarate  (intracellular)
   Genes: XfasM23_0829 or XfasM23_2165 or XfasM23_2166 or MetaCyc_GJJI_858_MONOMER

5. L-Glutamate:NADP+ oxidoreductase (deaminating) (MNXR33333_i), EC 1.4.1.13, 1.4.1.2, 1.4.1.3, 1.4.1.4
   H2O + NADP(+) + L-glutamate <-> H(+) + NH4(+) + 2-oxoglutarate + NADPH  (intracellular)
   Genes: XfasM23_0829 or XfasM23_2165 or XfasM23_2166 or MetaCyc_GJJI_2214_MONOMER

6. L-glutamate:ferredoxin oxidoreductase (transaminating) (MNXR35431_i), EC 1.4.7.1
   2 H(+) + 2 reduced ferredoxin + 2-oxoglutarate + L-glutamine zwitterion <-> 2 oxidized ferredoxin + 2 L-glutamate  (intracellular)
   Genes: MetaCyc_GJJI_2214_MONOMER or MetaCyc_GJJI_2215_MONOMER

7. Nitrile aminohydrolase (MNXR14622_i), EC 3.5.5.1, 3.5.5.2, 3.5.5.5, 3.5.5.7
   2 H2O + a nitrile <-> NH4(+) + fatty acid anion  (intracellular)
   Genes: MetaCyc_GJJI_1580_MONOMER or MetaCyc_GJJI_1593_MONOMER

8. Carbon-dioxide:ammonia ligase (ADP-forming,carbamate-phosphorylating) (MNXR6370_i), EC 6.3.4.16
   3 H(+) + carbamoyl phosphate(2-) + 2 ADP + phosphate <-> CO(2) + NH4(+) + H2O + 2 ATP  (intracellular)
   Genes: MetaCyc_GJJI_414_MONOMER or MetaCyc_GJJI_415_MONOMER

9. carbonate hydro-lyase (carbon-dioxide-forming) (MNXR2856_i), EC 1.6.5.4, 4.2.1.1
   H(+) + bicarbonate <-> CO(2) + H2O  (intracellular)
   Genes: XfasM23_1903 or MetaCyc_GJJI_1944_MONOMER